P1_D10 (Mvgnu/glyclact): Nucleotides
Organism: an organism or community that the file does not name
3 reactions.
The model file names no subsystems; reactions are grouped by the subsystem or pathway that their identifiers have in BiGG, VMH, KEGG or MetaCyc, so a group may be only a fragment of its pathway.

reaction | equation | compartment | EC | gene rule | PMID
ADPglucose diphosphatase | ADPglucose + H2O -> AMP + D-Glucose 1-phosphate + 2 H+ | cytosol | 3.6.1.13, 3.6.1.21, 3.6.1.9 | - | -
Adenylate kinase | CMP + CTP <-> 2 CDP | cytosol | - | - | -
Nucleoside-diphosphate kinase (ATP dIDP) | ATP + DIDP; 2'-deoxyinosine-5'-diphosphate(3-) <-> ADP + DITP(4-) | cytosol | 2.7.4.6 | - | -